Pentose phosphate pathway in Escherichia coli 2845350
Subsystem of AGORA2 Escherichia coli 2845350, a genome-scale metabolic model of Escherichia coli 2845350, version 2.01. It holds 29 reactions and 40 genes.

1. 5-dehydro-D-gluconate reductase, EC 1.1.1.69
   5-Dehydro-D-gluconate + H+ + NADPH <=> D-gluconate + NADP+  (cytosol)

2. Gluconate dehydratase, EC 4.2.1.39
   D-gluconate => 2-Dehydro-3-deoxy-D-gluconate + H2O  (cytosol)
   Genes: WP_001401169.1

3. gluconokinase, EC 2.7.1.12
   ATP + D-gluconate => 6-Phospho-D-gluconate + ADP + H+  (cytosol)
   Genes: (EC2845350_RS20235 or WP_000108330.1) or (WP_000108330.1 or EC2845350_RS20235)

4. 6-phosphogluconate dehydratase, EC 4.2.1.12
   6-Phospho-D-gluconate => 2-Dehydro-3-deoxy-D-gluconate 6-phosphate + H2O  (cytosol)
   Genes: 1116124.3.2200_2.peg

5. 2-dehydro-3-deoxy-phosphogluconate aldolase, EC 4.1.2.14
   2-Dehydro-3-deoxy-D-gluconate 6-phosphate => Glyceraldehyde 3-phosphate + Pyruvate  (cytosol)

6. 2-Deoxy-D-ribose-5-phosphate acetaldehyde-lyase, EC 4.1.2.4
   2-deoxy-D-ribose 5-phosphate(2-) <=> Acetaldehyde + Glyceraldehyde 3-phosphate  (cytosol)
   Genes: EC2845350_RS25650

7. Transaldolase, EC 2.2.1.2
   Glyceraldehyde 3-phosphate + Sedoheptulose 7-phosphate <=> D-Erythrose 4-phosphate + D-Fructose 6-phosphate  (cytosol)
   Genes: 1116124.3.1089_41.peg or 1116124.3.2853_41.peg or 1116124.3.5036_41.peg

8. Sedoheptulose 1,7-bisphosphate D-glyceraldehyde-3-phosphate-lyase, EC 4.1.2.13
   Sedoheptulose 1,7-bisphosphate <=> Dihydroxyacetone phosphate + D-Erythrose 4-phosphate  (cytosol)
   Genes: EC2845350_RS16920 or EC2845350_RS12865

9. Transketolase, EC 2.2.1.1
   D-Erythrose 4-phosphate + D-xylulose 5-phosphate(2-) <=> D-Fructose 6-phosphate + Glyceraldehyde 3-phosphate  (cytosol)
   Genes: 1116124.3.2854_42.peg or 1116124.3.3310_42.peg

10. D-xylulose-5-phosphate:thiamin diphosphate glycolaldehydetransferase
   H+ + Thiamine diphosphate + D-xylulose 5-phosphate(2-) <=> alpha,beta-Dihydroxyethyl-ThDP + Glyceraldehyde 3-phosphate  (cytosol)
   Genes: WP_000006815.1

11. Transketolase, EC 2.2.1.1
   alpha-D-Ribose 5-phosphate + D-xylulose 5-phosphate(2-) <=> Glyceraldehyde 3-phosphate + Sedoheptulose 7-phosphate  (cytosol)
   Genes: 1116124.3.2854_42.peg or 1116124.3.3310_42.peg

12. ATPSedoheptulose 7-phosphate 1-phosphotransferase, EC 2.7.1.11
   ATP + Sedoheptulose 7-phosphate => ADP + H+ + Sedoheptulose 1,7-bisphosphate  (cytosol)
   Genes: EC2845350_RS22730

13. Phosphogluconate Dehydrogenase, EC 1.1.1.351, 1.1.1.44
   6-Phospho-D-gluconate + NADP+ => CO2 + NADPH + D-ribulose 5-phosphate(2-)  (cytosol)
   Genes: 1116124.3.2427_18.peg

14. Ribulose 5-Phosphate 3-Epimerase, EC 5.1.3.1
   D-ribulose 5-phosphate(2-) <=> D-xylulose 5-phosphate(2-)  (cytosol)
   Genes: (EC2845350_RS19970 or WP_000816280.1) or (EC2845350_RS12570 or WP_001100810.1)

15. Ribose-5-Phosphate Isomerase, EC 5.3.1.6
   alpha-D-Ribose 5-phosphate <=> D-ribulose 5-phosphate(2-)  (cytosol)

16. Deoxyribokinase, EC 2.7.1.15
   ATP + 2-deoxy-D-ribose => 2-deoxy-D-ribose 5-phosphate(2-) + ADP + H+  (cytosol)
   Genes: WP_000621647.1 or WP_001401373.1 or EC2845350_RS21885

17. 2-Deoxy-D-Ribose 1-Phosphate 1, 5-Phosphomutase Ec:5.4.2.7
   2-Deoxy-D-ribose 1-phosphate <=> 2-deoxy-D-ribose 5-phosphate(2-)  (cytosol)
   Genes: (WP_001394919.1 or EC2845350_RS25660 or WP_000816471.1) or EC2845350_RS23895

18. beta-D-Glucose-6-phosphateNADP+ 1-oxoreductase, EC 1.1.1.49
   beta-D-glucose 6-phosphate + NADP+ <=> 6-phospho-D-glucono-1,5-lactone + H+ + NADPH  (cytosol)
   Genes: 1116124.3.2201_46.peg

19. 6-Phosphogluconolactonase, EC 3.1.1.31
   6-phospho-D-glucono-1,5-lactone + H2O => 6-Phospho-D-gluconate + H+  (cytosol)
   Genes: 1116124.3.945_32.peg

20. glucose 6-phosphate dehydrogenase
   D-Glucose 6-phosphate + NADP+ => 6-phospho-D-glucono-1,5-lactone + H+ + NADPH  (cytosol)
   Genes: 1116124.3.2201_46.peg

21. Glucose dehydrogenase (ubiquinone-8 as acceptor), periplasmatic
   D-glucose [periplasm] + H2O [periplasm] + Ubiquinone-8 [cytosol] => D-gluconate [periplasm] + H+ [periplasm] + Ubiquinol-8 [cytosol]

22. ATP:Sedoheptulose 1-Phosphotransferase, EC 2.7.1.3
   Sedoheptulose + ATP <=> Sedoheptulose 1-phosphate + ADP + H+  (cytosol)
   Genes: EC2845350_RS01725

23. L-idonate 5-dehydrogenase, EC 1.1.1.264
   5-Dehydro-D-gluconate + H+ + NADH <=> L-Idonate + NAD+  (cytosol)

24. Phosphopentomutase, EC 5.4.2.-, 5.4.2.2, 5.4.2.7
   alpha-D-Ribose 1-phosphate <=> alpha-D-Ribose 5-phosphate  (cytosol)
   Genes: (WP_001394919.1 or WP_000816471.1 or EC2845350_RS25660) or (WP_001400286.1 or EC2845350_RS08570) or EC2845350_RS23895

25. Phosphoribosylpyrophosphate Synthetase, EC 2.7.6.1
   ATP + alpha-D-Ribose 5-phosphate <=> AMP + H+ + 5-Phospho-alpha-D-ribose 1-diphosphate  (cytosol)
   Genes: (EC2845350_RS07735 or WP_001298109.1) or WP_001720464.1

26. Ribokinase, EC 2.7.1.15
   ATP + D-ribose => ADP + H+ + alpha-D-Ribose 5-phosphate  (cytosol)
   Genes: WP_001401373.1 or WP_000621647.1 or EC2845350_RS21885

27. D-Ribulokinase, EC 2.7.1.47
   ATP + D-ribulose => ADP + H+ + D-ribulose 5-phosphate(2-)  (cytosol)
   Genes: (EC2845350_RS00975 or WP_001399881.1) or EC2845350_RS16405 or (WP_024169992.1 or EC2845350_RS12900)

28. L-ribulokinase (L-ribulose), EC 2.7.1.16
   ATP + L-Ribulose => ADP + H+ + L-Ribulose 5-phosphate  (cytosol)
   Genes: WP_001399881.1 or EC2845350_RS00975

29. Xylulokinase, EC 2.7.1.17
   ATP + D-xylulose => ADP + H+ + D-xylulose 5-phosphate(2-)  (cytosol)
   Genes: EC2845350_RS20785